One subsystem of Dyadobacter_sp_SG02 (AuReMe/HoloInteract), a genome-scale metabolic model of Dyadobacter sp. SG02: 3 reactions and 5 genes.

- ATP + 5-(2-hydroxyethyl)-4-methylthiazole => H+ + ADP + 4-methyl-5-(2-phosphooxyethyl)thiazole in the cytosol. hydroxyethylthiazole kinase, encoded by BMW93_RS03270.
- 4-methyl-5-(2-phosphooxyethyl)thiazole + 4-amino-2-methyl-5-(diphosphooxymethyl)pyrimidine + H+ => thiamine phosphate + diphosphate in the cytosol. secondary thiamine-phosphate synthase enzyme YjbQ, encoded by (BMW93_RS03265) or (BMW93_RS16700) or (BMW93_RS13655).
- thiamine phosphate + ATP => thiamine diphosphate + ADP in the cytosol. thiamine-phosphate kinase, encoded by BMW93_RS29275.

Subsystem: thiamine salvage II